One subsystem of Path2Models BMID000000141451, a genome-scale metabolic model of Bradyrhizobium japonicum USDA 6: 1 reaction and 1 gene.
The model assigns no subsystems; reactions are grouped by the KEGG pathway of their KEGG reaction, so a group may be only a fragment of its pathway. Arrows are two-way because the pipeline did not curate directions.

- H2O + penicillin <=> 6-aminopenicillanic acid zwitterion + fatty acid anion in the intracellular. Penicillin amidohydrolase (EC 3.5.1.11), encoded by BJ6T_84360.

Subsystem: Penicillin and cephalosporin biosynthesis